AUG15_reduced_model_CF_WT_P4_Bio141 (LewisLabUCSD/iCHO3K): NAD METABOLISM
Organism: an organism or community that the file does not name
24 reactions and 36 genes.

1. glyceraldehyde-3-phosphate dehydrogenase (NADH Repair)
   h2o + NADH → (R)-Nadhx(2-)  (mitochondrion)
   Genes: Gapdh

2. NAD(P)h_x epimerase
   (R)-Nadhx(2-) → (6s)-6-beta-hydroxy-1,4,5,6-tetrahydronicotinamide-adenine dinucleotide  (mitochondrion)
   Genes: Naxe

3. NAD(P)h_x dehydratase
   atp c10h12n5o13p3 + (6s)-6-beta-hydroxy-1,4,5,6-tetrahydronicotinamide-adenine dinucleotide → H+ + NADH + adp c10h12n5o10p2 + phosphate  (mitochondrion)
   Genes: Naxd

4. glyceraldehyde-3-phosphate dehydrogenase (NADPH Repair)
   h2o + NADPH → (R)-Nadphx  (mitochondrion)
   Genes: Gapdh

5. NAD(P)h_x epimerase
   (R)-Nadphx → (S)-Nadphx  (mitochondrion)
   Genes: Naxe

6. NAD(P)h_x dehydratase
   atp c10h12n5o13p3 + (S)-Nadphx → H+ + NADPH + adp c10h12n5o10p2 + phosphate  (mitochondrion)
   Genes: Naxd

7. NAD kinase, mitochondrial, EC 2.7.1.23
   NAD+ + atp c10h12n5o13p3 → H+ + NADP+ + adp c10h12n5o10p2  (mitochondrion)
   Genes: Nadk2

8. BiGGRxn81
   NAD+ + dgtp c10h12n5o13p3 ⇌ H+ + NADP+ + dgdp c10h12n5o10p2  (cytosol)
   Genes: Nadk2

9. BiGGRxn72
   h2o + NADP+ ⇌ NAD+ + phosphate  (mitochondrion)
   Genes: Ctdspl2 or Inpp5f or LOC100758638 or Ptpdc1 or Pxylp1 or Sgpp2 or Sacm1l or Fig4 or Plpp6 or LOC107977536 or LOC107977589

10. NAD+:Protein-L-Arginine ADP-D-Ribosyltransferase
   NAD+ + protein-l-arginine → H+ + protein-omega-n-(adenosine-5'-diphosphate-d-ribosyl)-l-arginine + nicotinamide  (cytosol)
   Genes: Sirt6 or Art4 or Art1 or Art5

11. NMN synthetase, EC 2.4.2.12
   H+ + 5-phospho-alpha-d-ribose 1-diphosphate + nicotinamide → diphosphate + nmn c11h14n2o8p  (cytosol)
   Genes: Nampt

12. Nicotinamide-Nucleotide Adenylyltransferase
   atp c10h12n5o13p3 + H+ + nmn c11h14n2o8p ⇌ diphosphate + NAD+  (cytosol)
   Genes: Nmnat3 or Nmnat2 or Nmnat2

13. purine-nucleoside phosphorylase, EC 2.4.2, 2.4.2.1
   phosphate + n ribosylnicotinamide c11h15n2o5 ⇌ H+ + alpha-d-ribose 1-phosphate + nicotinamide  (cytosol)
   Genes: Pnp

14. nucleotide phosphatase, EC 2.4.2.1
   H+ + alpha-d-ribose 1-phosphate + nicotinate → phosphate + nicotinate d-ribonucleoside  (cytosol)
   Genes: Pnp

15. Nicotinate D-Ribonucleoside Kinase, EC 2.7.1.173
   atp c10h12n5o13p3 + nicotinate d-ribonucleoside → H+ + adp c10h12n5o10p2 + nicotinate d-ribonucleotide  (cytosol)

16. nicotinate phosphoribosyltransferase
   atp c10h12n5o13p3 + h2o + 5-phospho-alpha-d-ribose 1-diphosphate + nicotinate ⇌ diphosphate + phosphate + adp c10h12n5o10p2 + nicotinate d-ribonucleotide  (cytosol)
   Genes: Naprt

17. Nicotinate-Nucleotide Adenylyltransferase, EC 2.7.7.1, 2.7.7.18
   atp c10h12n5o13p3 + H+ + nicotinate d-ribonucleotide → diphosphate + deamino-nad+  (cytosol)
   Genes: Nmnat3 or Nmnat2 or Nmnat2 or Nmnat1

18. Deamino-NAD+ nucleotidohydrolase Nicotinate and nicotinamide metabolism EC:3.6.1.9, EC 3.6.1.22
   h2o + deamino-nad+ → amp c10h12n5o7p + 2 H+ + nicotinate d-ribonucleotide  (cytosol)
   Genes: Enpp1 or Enpp3

19. Nicotinate D-Ribonucleotide Phosphohydrolase, EC 3.1.3.-, 3.1.3.5
   h2o + nicotinate d-ribonucleotide → phosphate + nicotinate d-ribonucleoside  (cytosol)
   Genes: Nt5e or Nt5c2 or Nt5c1a or Nt5c or Nt5c1b or Nt5c3a

20. NAD kinase, EC 2.7.1.23
   atp c10h12n5o13p3 + NAD+ → H+ + NADP+ + adp c10h12n5o10p2  (cytosol)
   Genes: Nadk

21. Nicotinamide-Nucleotide Adenylyltransferase, Mitochondrial, EC 2.7.7.1, 2.7.7.18
   H+ + atp c10h12n5o13p3 + nmn c11h14n2o8p → NAD+ + diphosphate  (mitochondrion)
   Genes: Nmnat3

22. nicotinamide-nucleotide adenylyltransferase, EC 2.7.7.1, 2.7.7.18
   H+ + atp c10h12n5o13p3 + nmn c11h14n2o8p → diphosphate + NAD+  (nucleus)
   Genes: Nmnat1 or Nmnat2

23. Nicotinate-Nucleotide Adenylyltransferase, Mitochondrial, EC 2.7.7.1, 2.7.7.18
   H+ + atp c10h12n5o13p3 + nicotinate d-ribonucleotide → diphosphate + deamino-nad+  (mitochondrion)
   Genes: Nmnat3

24. ribosylnicotinamide kinase, EC 2.7.1.22
   atp c10h12n5o13p3 + n ribosylnicotinamide c11h15n2o5 → H+ + adp c10h12n5o10p2 + nmn c11h14n2o8p  (cytosol)
   Genes: LOC100751894 or Nmrk2

Genes: Gapdh, Nadk2, Naxe, Naxd, Ctdspl2, Inpp5f, LOC100758638, Ptpdc1, Pxylp1, Sgpp2, Sacm1l, Fig4, Plpp6, LOC107977536, LOC107977589, Enpp1, Enpp3, Sirt6, Art4, Art1, Art5, Naprt, Nadk, Nmnat3, Nmnat1, Nmnat2, Nampt, Pnp, Nt5e, Nt5c2, Nt5c1a, Nt5c, Nt5c1b, Nt5c3a, LOC100751894, Nmrk2